# Carbon fixation pathways in prokaryotes - Sphingobium sp. SYK-6
KEGG pathway ssy00720
Organism: Sphingobium sp. SYK-6 (Prokaryotes > Bacteria > Alphaproteobacteria > Sphingobium)
Genes are placed on KEGG's reference pathway by orthology. The organism may not use every step.
Class: Metabolism > Energy metabolism

Carbon fixation is an important pathway for autotrophs living in various environments. Plants and cyanobacteria fix CO2 as organic compounds using solar energy mainly by the reductive pentose phosphate cycle (also called Calvin cycle, Calvin-Benson cycle, or Calvin-Benson-Bassham cycle). There are, at least, five additional carbon fixation pathways known to exist in autotrophic bacteria and archaea, which differ in reducing compounds, energy source, and oxygen sensitivity of enzymes. (i) The reductive citric acid cycle (Arnon-Buchanan cycle) is found in microaerophiles and anaerobes, such as green sulfur bacteria. In one complete turn of this cycle, four molecules of CO2 are fixed by the enzymes that are sensitive to oxygen, resulting in the production of one molecule of oxaloacetate, which is itself an intermediate of the cycle. (ii) The reductive acetyl-CoA pathway (Wood-Ljungdahl pathway) is found in strictly anaerobic bacteria and archaea (Proteobacteria, Planctomycetes, Spirochaetes, and Euryarchaeota), some of which are methane-forming. A bifunctional enzyme, carbon monoxide dehydrogenase/acetyl-CoA synthase, catalyzes the reactions from CO2 to CO and from CO2 to a methyl group, and then to generate acetyl-CoA. (iii) The 3-hydroxypropionate bicycle is found in some green non-sulphur bacteria of the family Chloroflexaceae. In one complete turn of this bicycle, three molecules of bicarbonate are converted into one molecule of pyruvate. In addition, this bicycle provides the secondary benefit of useful intermediates for biosynthesis: acetyl-CoA, glyoxylate, and succinyl-CoA. (iv) The hydroxypropionate-hydroxybutyrate cycle is found in aerobic Crenarchaeota, Acidianus, Metallosphaera, and Sulfolobales. Some of the intermediates and the carboxylation reactions are the same as in the 3-hydroxypropionate bicycle. One complete turn of this cycle generates two molecules of acetyl-CoA, one of which is reutilized in the the cycle and the other is removed for cell material biosynthesis. (v) The dicarboxylate-hydroxybutyrate cycle was named after its intermediates: succinate (a kind of dicarboxylate) and hydroxybutyrate. This cycle has been found only in Ignicoccus hospitals, a strictly anaerobic hyperthermophilic archaea. Recent genome study suggests that this cycle may exist in Desulfurococcales (to which Ignicoccus belongs) and Thermoproteales (a taxon close to the origin of archaea). The first half of the cycle, from acetyl-CoA to succinate-CoA, corresponds to the reductive citric acid cycle and the latter half of the cycle, from succinate-CoA to two molecules of acetyl-CoA, corresponds to the hydroxypropionate-hydroxybutyrate cycle.

Phosphate acetyltransferase-acetate kinase pathway, acetyl-CoA => acetate (module M00579, complete in this genome)
1) Acetyl-CoA <=> Acetyl phosphate. Acetyl-CoA + Orthophosphate <=> CoA + Acetyl phosphate (R00230, EC 2.3.1.8). Catalysed by phosphate acetyltransferase: SLG_24870.
2) Acetyl phosphate <=> Acetate. ATP + Acetate <=> ADP + Acetyl phosphate (R00315, EC 2.7.2.1). Catalysed by acetate kinase: ackA (SLG_24880).

Reductive citrate cycle (Arnon-Buchanan cycle) (module M00173, partly present)
1) Acetyl-CoA => Pyruvate. Reaction R01196 or R10866. No gene is listed for this step.
2) Pyruvate => Phosphoenolpyruvate. ATP + Pyruvate + H2O <=> AMP + Phosphoenolpyruvate + Orthophosphate (R00199, EC 2.7.9.2). Catalysed by pyruvate, water dikinase: SLG_06530, SLG_06540, SLG_16880. Alternatively: ATP + Pyruvate + Orthophosphate <=> AMP + Phosphoenolpyruvate + Diphosphate (R00206, EC 2.7.9.1). Catalysed by pyruvate, orthophosphate dikinase: ppdK (SLG_17310).
3) Phosphoenolpyruvate => Oxaloacetate. Orthophosphate + Oxaloacetate <=> H2O + Phosphoenolpyruvate + CO2 (R00345, EC 4.1.1.31). Catalysed by phosphoenolpyruvate carboxylase: ppc (SLG_06270).
4) Oxaloacetate => (S)-Malate. (S)-Malate + NAD+ <=> Oxaloacetate + NADH + H+ (R00342, EC 1.1.1.37). Catalysed by malate dehydrogenase: mdh (SLG_00710).
5) (S)-Malate <=> Fumarate. (S)-Malate <=> Fumarate + H2O (R01082, EC 4.2.1.2). Catalysed by fumarate hydratase, class I: SLG_04850; fumarate hydratase, class II: fumC (SLG_09610).
6) Fumarate <=> Succinate. Quinone + Succinate <=> Hydroquinone + Fumarate (R02164, EC 1.3.5.1). Catalysed by succinate dehydrogenase flavoprotein subunit: sdhA (SLG_11950); succinate dehydrogenase iron-sulfur subunit: sdhB (SLG_00660); succinate dehydrogenase cytochrome b subunit: sdhC (SLG_11930); succinate dehydrogenase membrane anchor subunit: sdhD (SLG_11940).
7) Succinate => Succinyl-CoA. ATP + Succinate + CoA <=> ADP + Orthophosphate + Succinyl-CoA (R00405, EC 6.2.1.5). Catalysed by succinyl-CoA synthetase alpha subunit: sucD (SLG_00720); succinyl-CoA synthetase beta subunit: sucC (SLG_32000).
8) Succinyl-CoA => 2-Oxoglutarate. Reaction R01197. No gene is listed for this step.
9) 2-Oxoglutarate => Isocitrate. Isocitrate + NADP+ <=> 2-Oxoglutarate + CO2 + NADPH + H+ (R00267, EC 1.1.1.42). Catalysed by isocitrate dehydrogenase: icd (SLG_15400).
10) Isocitrate => cis-Aconitate. Isocitrate <=> cis-Aconitate + H2O (R01900, EC 4.2.1.3). Catalysed by aconitate hydratase: SLG_11220, acnA (SLG_37460).
11) cis-Aconitate => Citrate. Citrate <=> cis-Aconitate + H2O (R01325, EC 4.2.1.3). Catalysed by aconitate hydratase: SLG_11220, acnA.
12) Citrate => (3S)-Citryl-CoA. Reaction R01322. No gene is listed for this step.
13) (3S)-Citryl-CoA => Oxaloacetate + Acetyl-CoA. Reaction R00354. No gene is listed for this step.

Further reactions
  Acetyl-CoA => Malonyl-CoA. ATP + Acetyl-CoA + HCO3- <=> ADP + Orthophosphate + Malonyl-CoA (R00742, EC 6.4.1.2). Catalysed by acetyl-CoA carboxylase, biotin carboxylase subunit: SLG_06510, accC (SLG_16270); acetyl-CoA carboxylase carboxyl transferase subunit alpha: accA (SLG_17810); acetyl-CoA carboxylase carboxyl transferase subunit beta: accD (SLG_13680); acetyl-CoA carboxylase biotin carboxyl carrier protein: SLG_06520, accB (SLG_16280).
  (S)-Methylmalonyl-CoA => (R)-Methylmalonyl-CoA. (R)-Methylmalonyl-CoA <=> (S)-Methylmalonyl-CoA (R02765, EC 5.1.99.1). Catalysed by methylmalonyl-CoA/ethylmalonyl-CoA epimerase: SLG_24720.
  (R)-Methylmalonyl-CoA <=> Succinyl-CoA (R00833, EC 5.4.99.2). Catalysed by methylmalonyl-CoA mutase: SLG_24700.
  Acetoacetyl-CoA => Acetyl-CoA. 2 Acetyl-CoA <=> CoA + Acetoacetyl-CoA (R00238, EC 2.3.1.9). Catalysed by acetyl-CoA C-acetyltransferase: SLG_21370, SLG_24630, SLG_24730, SLG_31440.
  Formate + Tetrahydrofolate => 10-Formyltetrahydrofolate. Tetrahydrofolate + Formate + ATP <=> ADP + Orthophosphate + 10-Formyltetrahydrofolate (R00943, EC 6.3.4.3). Catalysed by formate--tetrahydrofolate ligase: ligH (SLG_12760).
  10-Formyltetrahydrofolate => 5,10-Methenyltetrahydrofolate. 5,10-Methenyltetrahydrofolate + H2O <=> 10-Formyltetrahydrofolate + H+ (R01655, EC 3.5.4.9). Catalysed by methylenetetrahydrofolate dehydrogenase (NADP+) / methenyltetrahydrofolate cyclohydrolase: folD (SLG_03300), folD (SLG_20320).
  5,10-Methenyltetrahydrofolate => 5,10-Methylenetetrahydrofolate. 5,10-Methylenetetrahydrofolate + NADP+ <=> 5,10-Methenyltetrahydrofolate + NADPH (R01220, EC 1.5.1.5). Catalysed by methylenetetrahydrofolate dehydrogenase (NADP+) / methenyltetrahydrofolate cyclohydrolase: folD.
  5,10-Methylenetetrahydrofolate => 5-Methyltetrahydrofolate. 5-Methyltetrahydrofolate + NAD+ <=> 5,10-Methylenetetrahydrofolate + NADH + H+ (R07168, EC 1.5.1.54). Catalysed by methylenetetrahydrofolate reductase (NADH): metF (SLG_12750).
  Acetate => Acetyl-CoA. ATP + Acetate + CoA <=> AMP + Diphosphate + Acetyl-CoA (R00235, EC 6.2.1.1). Catalysed by acetyl-CoA synthetase: acs (SLG_00120).

Modules complete in this genome
  Phosphate acetyltransferase-acetate kinase pathway, acetyl-CoA => acetate (M00579)
